One subsystem of H. lacustris v0.0.1 (asaldivar93/haematococcus_lacustris), a genome-scale metabolic model of an organism or community that the file does not name: 19 reactions and 11 genes.

reaction | equation | compartment | EC | gene rule | PMID
dihydroxy-acid dehydratase | (R)-2,3-Dihydroxy-3-methylpentanoate -> (S)-3-Methyl-2-oxopentanoate + H2O | cytoplasm | - | KAJ9526010.1 | -
dihydroxy-acid dehydratase, 3-Methyl-2-oxobutanoate | (R)-2,3-Dihydroxy-3-methylbutanoate -> 3-Methyl-2-oxobutanoate + H2O | cytoplasm | 4.2.1.9 | KAJ9526010.1 | -
2-isopropylmalate synthase | 3-Methyl-2-oxobutanoate + Acetyl-CoA + H2O -> 3-Carboxy-3-hydroxy-4-methylpentanoate + Coenzyme A + H+ | cytoplasm | 2.3.3.13 | KAJ9522811.1 | -
3-isopropylmalate dehydratase | 3-Carboxy-3-hydroxy-4-methylpentanoate <-> 2-Isopropylmaleate + H2O | cytoplasm | 4.2.1.33 | KAJ9522382.1 | -
3-isopropylmalate dehydratase, 3-Carboxy-2-hydroxy-4-methylpentanoate forming | 2-Isopropylmaleate + H2O <-> 3-Carboxy-2-hydroxy-4-methylpentanoate | cytoplasm | 4.2.1.33 | KAJ9522382.1 | -
3-isopropylmalate dehydrogenase | 3-Carboxy-2-hydroxy-4-methylpentanoate + Nicotinamide adenine dinucleotide -> 3-Carboxy-4-methyl-2-oxopentanoate + H+ + Nicotinamide adenine dinucleotide - reduced | cytoplasm | 1.1.1.85 | KAJ9530103.1 | -
4-Methyl-2-oxopentanoate conversion | 3-Carboxy-4-methyl-2-oxopentanoate + H+ -> 4-Methyl-2-oxopentanoate + CO2 | cytoplasm | - | KAJ9512977.1 | -
isoleucine---tRNA ligase | ATP + L-Isoleucine + tRNA(Ile) -> AMP + L-Isoleucyl-tRNA(Ile) + Diphosphate | cytoplasm | - | KAJ9506003.1 | -
ketol-acid reductoisomerase,  3-Hydroxy-3-methyl-2-oxobutanoic acid forming | (S)-2-Acetolactate <-> 3-Hydroxy-3-methyl-2-oxobutanoic acid | chloroplast | 1.1.1.86, 5.4.99.3 | KAJ9534232.1 | -
ketol-acid reductoisomerase, (R)-2,3-Dihydroxy-3-methylbutanoate forming | 3-Hydroxy-3-methyl-2-oxobutanoic acid + H+ + Nicotinamide adenine dinucleotide phosphate - reduced -> (R)-2,3-Dihydroxy-3-methylbutanoate + Nicotinamide adenine dinucleotide phosphate | chloroplast | 1.1.1.86 | KAJ9534232.1 | -
dihydroxy-acid dehydratase, 3-Methyl-2-oxobutanoate, chloroplast | (R)-2,3-Dihydroxy-3-methylbutanoate -> 3-Methyl-2-oxobutanoate + H2O | chloroplast | 4.2.1.9 | KAJ9526010.1 | -
leucine---tRNA ligase | ATP + L-Leucine + tRNA(Leu) -> AMP + L-Leucyl-tRNA(Leu) + Diphosphate | cytoplasm | - | KAJ9505029.1 | -
threonine ammonia-lyase | L-Threonine -> 2-Oxobutanoate + Ammonium | chloroplast | 4.3.1.19 | KAJ9525488.1 | -
acetolactate synthase, 2-Aceto-2-hydroxybutanoate forming | 2-(alpha-Hydroxyethyl)thiamine diphosphate + 2-Oxobutanoate -> (S)-2-Aceto-2-hydroxybutanoate + Thiamine diphosphate | chloroplast | 2.2.1.6 | KAJ9533369.1 | -
ketol-acid reductoisomerase | (S)-2-Aceto-2-hydroxybutanoate <-> (R)-3-Hydroxy-3-methyl-2-oxopentanoate | chloroplast | 1.1.1.86, 5.4.99.3 | KAJ9534232.1 | -
ketol-acid reductoisomerase, (R)-2,3-Dihydroxy-3-methylpentanoate forming | (R)-3-Hydroxy-3-methyl-2-oxopentanoate + H+ + Nicotinamide adenine dinucleotide phosphate - reduced -> (R)-2,3-Dihydroxy-3-methylpentanoate + Nicotinamide adenine dinucleotide phosphate | chloroplast | 1.1.1.86 | KAJ9534232.1 | -
dihydroxy-acid dehydratase, chloroplast | (R)-2,3-Dihydroxy-3-methylpentanoate -> (S)-3-Methyl-2-oxopentanoate + H2O | chloroplast | 4.2.1.9 | KAJ9526010.1 | -
valine---tRNA ligase | ATP + tRNA(Val) + L-Valine -> AMP + Diphosphate + L-Valyl-tRNA(Val) | cytoplasm | - | KAJ9530235.1 | -
valine---tRNA ligase, chloroplast | ATP + tRNA(Val) + L-Valine -> AMP + H+ + Diphosphate + L-Valyl-tRNA(Val) | chloroplast | 6.1.1.9 | KAJ9530235.1 | -

Genes: KAJ9533369.1, KAJ9526010.1, KAJ9506003.1, KAJ9530103.1, KAJ9522382.1, KAJ9522811.1, KAJ9534232.1, KAJ9505029.1, KAJ9512977.1, KAJ9525488.1, KAJ9530235.1

Subsystem: G_Valine, leucine and isoleucine biosynthesis